AGORA2 Photorhabdus luminescens NBAII H75HRPL105: Glycolysis/gluconeogenesis
Organism: Photorhabdus luminescens NBAII H75HRPL105
29 reactions and 25 genes.
Reactions are grouped by the subsystem they have in other AGORA2 strains.

- H2O + Salicin 6-phosphate -> 2-(Hydroxymethyl)phenol + D-Glucose 6-phosphate in the cytoplasm. 6-phospho-beta-glucosidase (EC 3.2.1.86), encoded by X537_RS00540 or X537_RS18690. MetaNetX MNXR68225.
- D-Glucose 6-phosphate <-> beta-D-glucose 6-phosphate in the cytoplasm. alpha-D-Glucose 6-phosphate ketol-isomerase (EC 5.3.1.9), encoded by X537_RS11020. MetaNetX MNXR69084.
- beta-D-glucose 6-phosphate <-> D-Fructose 6-phosphate in the cytoplasm. beta-D-Glucose 6-phosphate ketol-isomerase (EC 5.3.1.9), encoded by X537_RS11020. MetaNetX MNXR82946.
- ATP + D-Fructose 6-phosphate -> ADP + D-Fructose 1,6-bisphosphate + H+ in the cytoplasm. Phosphofructokinase (EC 2.7.1.11), encoded by X537_RS17170. MetaNetX MNXR102507.
- D-Fructose 1,6-bisphosphate <-> Dihydroxyacetone phosphate + Glyceraldehyde 3-phosphate in the cytoplasm. Fructose-Bisphosphate Aldolase (EC 4.1.2.13), encoded by X537_RS19860 or X537_RS16020. Rhea 14732; KEGG R01068; MetaNetX MNXR99459.
- Dihydroxyacetone phosphate <-> Glyceraldehyde 3-phosphate in the cytoplasm. Triose-Phosphate Isomerase (EC 5.3.1.1), encoded by X537_RS17160. KEGG R01015; MetaNetX MNXR104918.
- Glyceraldehyde 3-phosphate + NAD+ + phosphate <-> 3-Phospho-D-glyceroyl phosphate + H+ + NADH in the cytoplasm. Glyceraldehyde-3-Phosphate Dehydrogenase (EC 1.2.1.12, 1.2.1.59), encoded by X537_RS15550. Rhea 10303; KEGG R01061; MetaNetX MNXR100040.
- 3-Phospho-D-glyceroyl phosphate + H2O -> 3-Phospho-D-glycerate + H+ + phosphate in the cytoplasm. Acylphosphatase (EC 3.6.1.7), encoded by X537_RS12985. KEGG R01515; MetaNetX MNXR95410.
- 3-Phospho-D-glycerate + ATP <-> 3-Phospho-D-glyceroyl phosphate + ADP in the cytoplasm. Phosphoglycerate Kinase (EC 2.7.2.3), encoded by X537_RS19865. Rhea 14804; KEGG R01512; MetaNetX MNXR102538.
- D-Glycerate 2-phosphate <-> 3-Phospho-D-glycerate in the cytoplasm. Phosphoglycerate Mutase (EC 5.4.2.1, 5.4.2.11, 5.4.2.12), encoded by X537_RS18880 or X537_RS11550. Rhea 15904; KEGG R01518; MetaNetX MNXR102547.
- D-Fructose 1,6-bisphosphate + H2O -> D-Fructose 6-phosphate + phosphate in the cytoplasm. Fructose-Bisphosphatase (EC 3.1.3.11), encoded by X537_RS13990. MetaNetX MNXR99465.
- D-Glucose 6-phosphate <-> D-Fructose 6-phosphate in the cytoplasm. Glucose-6-Phosphate Isomerase (EC 5.3.1.9), encoded by X537_RS11020. MetaNetX MNXR102535.
- D-Glucose 1-phosphate <-> D-Glucose 6-phosphate in the cytoplasm. Phosphoglucomutase (EC 5.4.2.2, 5.4.2.5, 5.4.2.8), encoded by X537_RS15500. KEGG R08639; MetaNetX MNXR102548.
- H2O + Salicin 6-phosphate -> 2-(Hydroxymethyl)phenol + beta-D-glucose 6-phosphate in the cytoplasm. Salicin 6 phosphate glucohydrolase (EC 3.2.1.86), encoded by X537_RS00540 or X537_RS18690. MetaNetX MNXR54928.
- Arbutin 6-phosphate + H2O -> D-Glucose 6-phosphate + Hydroquinone in the cytoplasm. Arbutin 6-phosphate glucohydrolase (EC 3.2.1.86), encoded by X537_RS00540 or X537_RS18690. MetaNetX MNXR80352.
- Arbutin 6-phosphate + H2O -> beta-D-glucose 6-phosphate + Hydroquinone in the cytoplasm. Arbutin 6-phosphate glucohydrolase (EC 3.2.1.86), encoded by X537_RS00540 or X537_RS18690. MetaNetX MNXR79708.
- Acetate + ATP + CoA -> Acetyl-CoA + AMP + Diphosphate in the cytoplasm. Acetyl Coenzyme A Synthetase (EC 6.2.1.1), encoded by X537_RS11375. Rhea 23179; KEGG R00235; MetaNetX MNXR95413.
- S-Acetyldihydrolipoamide + CoA <-> Acetyl-CoA + dihydrolipoamide in the cytoplasm. pyruvate dehydrogenase (dihydrolipoamide) reversible (EC 2.3.1.12), encoded by X537_RS02150. MetaNetX MNXR55828.
- dihydrolipoamide + NAD+ -> H+ + lipoamide + NADH in the cytoplasm. pyruvate dehydrogenase (dihydrolipoamide dehydrogenase) (EC 1.8.1.4), encoded by X537_RS02155 or X537_RS02155. MetaNetX MNXR55548.
- Ethanol + NAD+ <-> Acetaldehyde + H+ + NADH in the cytoplasm. alcohol dehydrogenase (ethanol) (EC 1.1.1.1, 1.1.1.71), encoded by X537_RS21235. Rhea 25293; KEGG R00754; MetaNetX MNXR95725.
- 6-Phospho-beta-D-glucosyl-(1,4)-D-glucose + H2O -> D-Glucose 6-phosphate + D-glucose in the cytoplasm. 6-phospho-beta-glucosidase (EC 3.2.1.86), encoded by X537_RS00540 or X537_RS18690. MetaNetX MNXR93692.
- beta D-glucose <-> D-glucose in the cytoplasm. aldose 1-epimerase (glucose), reversible (EC 5.1.3.3), encoded by X537_RS02750. MetaNetX MNXR93728.
- ATP + D-glucose -> ADP + D-Glucose 6-phosphate + H+ in the cytoplasm. Hexokinase (D-Glucose:ATP) (EC 2.7.1.1, 2.7.1.2), encoded by X537_RS15510. Rhea 17828; KEGG R00299; MetaNetX MNXR100612.
- D-Glycerate 2-phosphate <-> H2O + Phosphoenolpyruvate in the cytoplasm. Enolase (EC 4.2.1.11), encoded by X537_RS15925. Rhea 10167; KEGG R00658; MetaNetX MNXR97932.
- ADP + H+ + Phosphoenolpyruvate -> ATP + Pyruvate in the cytoplasm. Pyruvate Kinase (EC 2.7.1.40), encoded by X537_RS12365 or X537_RS06085. Rhea 18160; KEGG R00200; MetaNetX MNXR103371.
- ATP + H2O + Pyruvate -> AMP + 2 H+ + Phosphoenolpyruvate + phosphate in the cytoplasm. phosphoenolpyruvate synthase (EC 2.7.9.2), encoded by X537_RS17880. MetaNetX MNXR4414.
- ATP + D-Fructose 1-phosphate -> ADP + D-Fructose 1,6-bisphosphate + H+ in the cytoplasm. fructose-1-phosphate kinase (EC 2.7.1.56), encoded by X537_RS03485 and unknown gene. MetaNetX MNXR2301.
- ATP + beta D-glucose -> ADP + beta-D-glucose 6-phosphate + H+ in the cytoplasm. ATPD-glucose 6-phosphotransferase (EC 2.7.1.1), encoded by X537_RS15510. MetaNetX MNXR5673.
- ATP + D-Tagatose 6-phosphate -> ADP + H+ + D-Tagatose 1,6-biphosphate in the cytoplasm. Phosphofructokinase (EC 2.7.1.11), encoded by (unknown gene and X537_RS03485) or X537_RS17170. MetaNetX MNXR4173.